Cofactor and Prosthetic Group Biosynthesis in Saccharomyces cerevisiae S288C
Subsystem of Results_151006_Anaerobic_0.25_iMM904_NADcorrected_1127_FTHFLm_g_m_n_c (tlawrence3/Tasmanian-Devil), a genome-scale metabolic model of Saccharomyces cerevisiae S288C. It holds 14 reactions and 2 genes.
The model file names no subsystems; reactions are grouped by the subsystem or pathway that their identifiers have in BiGG, VMH, KEGG or MetaCyc, so a group may be only a fragment of its pathway.

reaction | equation | compartment | EC | gene rule | PMID
Chorismate pyruvate lyase | chorismate → 4_Hydroxybenzoate + Pyruvate | cytosol | 4.1.3.40 | - | -
Dihydrofolate synthase | Dihydropteroate + L_Glutamate → 7 8 Dihydrofolate | cytosol | 6.3.2.12, 6.3.2.17 | - | -
Dihydroneopterin triphosphate pyrophosphatase | 2 Amino 4 hydroxy 6 erythro 1 2 3 trihydroxypropyl dihydropteridine triphosphate → Dihydroneopterin_monophosphate | cytosol | 3.6.1.67 | - | -
Isopentenyl-diphosphate D-isomerase | Isopentenyl_diphosphate ⇌ Dimethylallyl_diphosphate | cytosol | 5.3.3.2 | IDI1 [YPL117C] | -
Dimethylallyltranstransferase | Dimethylallyl_diphosphate + Isopentenyl_diphosphate → Geranyl_diphosphate | cytosol | 2.5.1.1 | ERG20 [YJL167W] | -
Geranyltranstransferase | Geranyl_diphosphate + Isopentenyl_diphosphate → Farnesyl_diphosphate | cytosol | 2.5.1.10 | ERG20 [YJL167W] | -
NADP phosphatase | NADP+ → NAD+ | cytosol | 3.1.3.-, 3.1.3.1, 3.1.3.2 | - | -
Pyrimidine phosphatase | 5 Amino 6 5 phosphoribitylamino uracil → 4 1 D Ribitylamino 5 aminouracil | cytosol | 3.1.3.-, 3.1.3.104 | - | -
Phosphopantothenate-cysteine ligase | D 4 Phosphopantothenate + L_Cysteine → N R 4 Phosphopantothenoyl L cysteine | cytosol | 6.3.2.5 | - | -
Phosphopantothenoylcysteine decarboxylase | N R 4 Phosphopantothenoyl L cysteine → CO2 + Pantetheine 4 phosphate | cytosol | 4.1.1.36 | - | -
Pantetheine-phosphate adenylyltransferase | AMP + Pantetheine 4 phosphate → Dephospho_CoA | cytosol | 2.7.7.3 | - | -
Dephospho-CoA kinase | Dephospho_CoA → Coenzyme_A | cytosol | 2.7.1.24 | - | -
Hypothetical enyme | Pyridoxamine 5 phosphate → Pyridoxamine | cytosol | 3.1.3.74 | - | -
Pyridoxamine kinase | Pyridoxamine → Pyridoxamine 5 phosphate | cytosol | 2.7.1.35 | - | -

Genes: ERG20, IDI1